One subsystem of 2702.471 (emmamglass/bacterialvaginosis_interactions), a genome-scale metabolic model of Gardnerella vaginalis: 7 reactions and 10 genes.
The model file names no subsystems; reactions are grouped by the subsystem or pathway that their identifiers have in BiGG, VMH, KEGG or MetaCyc, so a group may be only a fragment of its pathway.
Identifiers like gva:HMPREF0424_1311 are KEGG genes, often of other species, which seem to stand in for this genome's matching genes.

reaction | equation | compartment | EC | gene rule | PMID
ALT | 2-Oxoglutarate + L-Alanine <=> Pyruvate + L-Glutamate | cytosol | 2.6.1.2 | gva:HMPREF0424_1311 or gvg:HMPREF0421_20798 | -
Glutamate-Ammonia Ligase | NH3 + ATP + L-Glutamate => ADP + Phosphate + L-Glutamine + H+ | cytosol | 6.3.1.2 | gva:HMPREF0424_1112 or gva:HMPREF0424_1140 | -
GLUN | H2O + L-Glutamine => NH3 + L-Glutamate | cytosol | 3.5.1.2, 3.5.1.38, 6.3.5.4 | gva:HMPREF0424_0917 or haxi:HAALTHF_04080n or gva:HMPREF0424_0918 | -
Glucosamine--Fructose-6-Phosphate Aminotransferase (Isomerizing) | L-Glutamine + D-fructose-6-phosphate <=> L-Glutamate + D-Glucosamine phosphate | cytosol | 2.6.1.16 | gva:HMPREF0424_1065 | -
2-oxoglutarate-glutamate aminotransferase | 2-Oxoglutarate + L-Aspartate <=> L-Glutamate + Oxaloacetate | cytosol | 2.6.1.1 | gva:HMPREF0424_1220 | -
ARGSS | ATP + L-Aspartate + Citrulline => PPi + AMP + 2 H+ + L-Argininosuccinate | cytosol | 6.3.4.5 | - | -
2-(Nomega-L-arginino)succinate arginine-lyase (fumarate-forming) | L-Argininosuccinate <=> L-Arginine + Fumarate | cytosol | 4.3.2.1 | cbol:CGC65_22565 | -

Genes: gva:HMPREF0424_1112, gva:HMPREF0424_1140, gva:HMPREF0424_0917, haxi:HAALTHF_04080n, gva:HMPREF0424_0918, gva:HMPREF0424_1311, gvg:HMPREF0421_20798, cbol:CGC65_22565, gva:HMPREF0424_1065, gva:HMPREF0424_1220

Subsystem: Alanine, aspartate and glutamate metabolism